One subsystem of Pseudomonas_SEED_model (YongNie-PKU/GSMM-models), a genome-scale metabolic model of an organism or community that the file does not name: 3 reactions and 2 genes.
The model file names no subsystems; reactions are grouped by the subsystem or pathway that their identifiers have in BiGG, VMH, KEGG or MetaCyc, so a group may be only a fragment of its pathway.

reaction | equation | compartment | EC | gene rule | PMID
4-hydroxy-2-oxopentanoate aldolase(p-xylene) | Pyruvate + Propanal <-> 4-Hydroxy-2-oxohexanoate | cytosol_0 | 4.1.3.-, 4.1.3.39, 4.1.3.43 | QKJ37199.1 | -
4-Methylcatechol:oxygen 2,3-oxidoreductase(decyclizing) | O2 + 4-Methylcatechol <-> H+ + 2-Hydroxy-5-methyl-cis,cis-muconic semialdehyde | cytosol_0 | 1.13.11.2 | QKJ37194.1 | -
3-Methylcatechol:oxygen 2,3-oxidoreductase(decyclizing) | O2 + 3-Methylcatechol <-> H+ + 2-Hydroxy-6-oxo-hept-2,4-dienoate | cytosol_0 | 1.13.11.2 | QKJ37194.1 | -

Subsystem: Xylene degradation